Path2Models BMID000000142176: Zeatin biosynthesis
Organism: Gardnerella vaginalis (strain HMP9231)
1 reaction and 1 gene.
The model assigns no subsystems; reactions are grouped by the KEGG pathway of their KEGG reaction, so a group may be only a fragment of its pathway. Arrows are two-way because the pipeline did not curate directions.

- Dimethylallyl diphosphate + polynucleotide <=> diphosphate(3-) + tRNA containing 6-isopentenyladenosine in the intracellular. delta2-isopentenyl-diphosphate:tRNA isopentenyltransferase (EC 2.5.1.75, 2.5.1.8), encoded by HMPREF9231_0969. KEGG R01122.